One subsystem of 997890.6 (emmamglass/PATHGENN), a genome-scale metabolic model of Bacteroides uniformis CL03T12C37: 7 reactions and 9 genes.
The model file names no subsystems; reactions are grouped by the subsystem or pathway that their identifiers have in BiGG, VMH, KEGG or MetaCyc, so a group may be only a fragment of its pathway.
Gene identifiers with a prefix, such as bcr:BCAH187_A3622, appear to be sequence matches in KEGG and can belong to other species.

1. scyllo-inositol:NADP+ oxidoreductase, EC 1.1.1.-, 1.1.1.371
   NADP + scyllo-Inositol <-> NADPH + H+ + 2-Inosose  (cytosol)
   Genes: bcr:BCAH187_A3622 or bun:Bun01g_01520

2. 2,4,6/3,5-Pentahydroxycyclohexanone hydro-lyase, EC 4.2.1.44
   2-Inosose -> DKDI + H2O  (cytosol)
   Genes: bpro:PMF13cell1_05431

3. Scyllo-Inositol:Nad+ Oxidoreductase, EC 1.1.1.-, 1.1.1.370
   scyllo-Inositol + NAD <-> NADH + H+ + 2-Inosose  (cytosol)
   Genes: psac:PSM36_1243

4. D-Chiro-Inositol:Nad+ Oxidoreductase, EC 1.1.1.18, 1.1.1.369
   (+)-chiro-inositol + NAD <-> (2R,3R,4S,5S,6R)-2,3,4,5,6-pentahydroxycyclohexanone + NADH + H+  (cytosol)
   Genes: run:DR864_20120 or muh:HYN43_022425 or lrz:BJI69_10870

5. Inositol-1,3,4,5-Tetrakisphosphate 3-Phosphatase, EC 3.1.3.62
   Inositol 1,3,4,5-tetrakisphosphate + H2O <-> Ins(1,4,5)P3 + Phosphate  (cytosol)
   Genes: fmo:C4N19_07540

6. 1D-myo-Inositol 1-phosphate phosphohydrolase, EC 3.1.3.25
   Inositol 1-phosphate + H2O -> Phosphate + L-Inositol  (cytosol)
   Genes: bun:Bun01g_05200

7. 1D-myo-Inositol 4-phosphate phosphohydrolase, EC 3.1.3.25
   Inositol 4-phosphate + H2O -> Phosphate + L-Inositol  (cytosol)
   Genes: bun:Bun01g_05200

Subsystem: Inositol phosphate metabolism